Valine, leucine and isoleucine degradation - Pantoea sp. PSNIH1
KEGG pathway pant00280
Organism: Pantoea sp. PSNIH1 (Prokaryotes > Bacteria > Enterobacteria > Pantoea)
The steps and any description are KEGG's general ones. This genome's genes are matched to them by orthology.
Class: Metabolism > Amino acid metabolism

[Reactions]
  L-Leucine <=> 4-Methyl-2-oxopentanoate. L-Leucine + 2-Oxoglutarate <=> 4-Methyl-2-oxopentanoate + L-Glutamate (R01090, EC 2.6.1.42). Catalysed by branched-chain amino acid aminotransferase: PSNIH1_05075.
  Enzyme N6-(dihydrolipoyl)lysine => Enzyme N6-(lipoyl)lysine. Enzyme N6-(dihydrolipoyl)lysine + NAD+ <=> Enzyme N6-(lipoyl)lysine + NADH + H+ (R07618, EC 1.8.1.4). Catalysed by dihydrolipoyl dehydrogenase: PSNIH1_08520.
  2-Methylbut-2-enoyl-CoA => (2S,3S)-3-Hydroxy-2-methylbutanoyl-CoA. (2S,3S)-3-Hydroxy-2-methylbutanoyl-CoA <=> 2-Methylbut-2-enoyl-CoA + H2O (R04204, EC 4.2.1.17). Catalysed by 3-hydroxyacyl-CoA dehydrogenase / enoyl-CoA hydratase / 3-hydroxybutyryl-CoA epimerase: fadJ (PSNIH1_00280); 3-hydroxyacyl-CoA dehydrogenase / enoyl-CoA hydratase / 3-hydroxybutyryl-CoA epimerase / enoyl-CoA isomerase: fadB (PSNIH1_06550).
  (2S,3S)-3-Hydroxy-2-methylbutanoyl-CoA <=> 2-Methylacetoacetyl-CoA. (2S,3S)-3-Hydroxy-2-methylbutanoyl-CoA + NAD+ <=> 2-Methylacetoacetyl-CoA + NADH + H+ (R04203, EC 1.1.1.35). Catalysed by 3-hydroxyacyl-CoA dehydrogenase / enoyl-CoA hydratase / 3-hydroxybutyryl-CoA epimerase: fadJ; 3-hydroxyacyl-CoA dehydrogenase / enoyl-CoA hydratase / 3-hydroxybutyryl-CoA epimerase / enoyl-CoA isomerase: fadB.
  2-Methylacetoacetyl-CoA => Propanoyl-CoA + Acetyl-CoA. Propanoyl-CoA + Acetyl-CoA <=> CoA + 2-Methylacetoacetyl-CoA (R00927, EC 2.3.1.16). Catalysed by acetyl-CoA acyltransferase: fadA (PSNIH1_06545), PSNIH1_00285.
  Acetyl-CoA <=> Acetoacetyl-CoA. 2 Acetyl-CoA <=> CoA + Acetoacetyl-CoA (R00238, EC 2.3.1.16). Catalysed by acetyl-CoA acyltransferase: fadA, PSNIH1_00285.
  2-Methylprop-2-enoyl-CoA => (S)-3-Hydroxyisobutyryl-CoA. 2-Methylprop-2-enoyl-CoA + H2O <=> (S)-3-Hydroxyisobutyryl-CoA (R04224, EC 4.2.1.17). Catalysed by 3-hydroxyacyl-CoA dehydrogenase / enoyl-CoA hydratase / 3-hydroxybutyryl-CoA epimerase: fadJ; 3-hydroxyacyl-CoA dehydrogenase / enoyl-CoA hydratase / 3-hydroxybutyryl-CoA epimerase / enoyl-CoA isomerase: fadB.
  (S)-3-Hydroxyisobutyrate <=> (S)-Methylmalonate semialdehyde. (S)-3-Hydroxyisobutyrate + NAD+ <=> (S)-Methylmalonate semialdehyde + NADH + H+ (R05066, EC 1.1.1.31). Catalysed by 3-hydroxyisobutyrate dehydrogenase: PSNIH1_12980.
  3-Methylcrotonyl-CoA <=> 3-Hydroxyisovaleryl-CoA. 3-Hydroxyisovaleryl-CoA <=> 3-Methylcrotonyl-CoA + H2O (R04137, EC 4.2.1.17). Catalysed by 3-hydroxyacyl-CoA dehydrogenase / enoyl-CoA hydratase / 3-hydroxybutyryl-CoA epimerase: fadJ; 3-hydroxyacyl-CoA dehydrogenase / enoyl-CoA hydratase / 3-hydroxybutyryl-CoA epimerase / enoyl-CoA isomerase: fadB.
  L-Valine <=> 3-Methyl-2-oxobutanoic acid. L-Valine + 2-Oxoglutarate <=> 3-Methyl-2-oxobutanoic acid + L-Glutamate (R01214, EC 2.6.1.42). Catalysed by branched-chain amino acid aminotransferase: PSNIH1_05075.
  2-Methyl-3-oxopropanoate => Propanoyl-CoA. 2-Methyl-3-oxopropanoate + CoA + NAD+ <=> Propanoyl-CoA + CO2 + NADH + H+ (R00922, EC 1.2.1.27). Catalysed by malonate-semialdehyde dehydrogenase (acetylating) / methylmalonate-semialdehyde dehydrogenase: PSNIH1_04790.
  L-Isoleucine <=> (S)-3-Methyl-2-oxopentanoic acid. L-Isoleucine + 2-Oxoglutarate <=> (S)-3-Methyl-2-oxopentanoic acid + L-Glutamate (R02199, EC 2.6.1.42). Catalysed by branched-chain amino acid aminotransferase: PSNIH1_05075.
  L-3-Aminoisobutanoate <=> (S)-Methylmalonate semialdehyde. L-Alanine + (S)-Methylmalonate semialdehyde <=> Pyruvate + L-3-Aminoisobutanoate (R04187, EC 2.6.1.18). Catalysed by beta-alanine--pyruvate transaminase: PSNIH1_p01080.
